Valine, leucine and isoleucine biosynthesis in Acidaminococcus fermentans (metagenomic species pangenome msp_0696)
Subsystem of Gut microbiome atlas model msp_0696, a genome-scale metabolic model of Acidaminococcus fermentans (metagenomic species pangenome msp_0696). It holds 13 reactions.
The model file names no subsystems; reactions are grouped by the subsystem or pathway that their identifiers have in BiGG, VMH, KEGG or MetaCyc, so a group may be only a fragment of its pathway.

1. rxn00735, EC 1.1.1.85
   NADH + CO2 + 2-Oxobutyrate <=> NAD + D-erythro-3-Methylmalate  (cytosol)

2. rxn02751
   H2O + Citraconate <=> D-erythro-3-Methylmalate  (cytosol)

3. 3-Carboxy-3-hydroxy-4-methylpentanoate 3-methyl-2-oxobutanoate-lyase, EC 2.3.3.13, 4.1.3.12
   H2O + Acetyl-CoA + 3-Methyl-2-oxobutanoate => CoA + H+ + 2-Isopropylmalate  (cytosol)

4. 2-Isopropylmalate hydro-lyase, EC 4.2.1.33
   2-Isopropylmalate <=> H2O + 2-Isopropylmaleate  (cytosol)

5. 3-Isopropylmalate hydro-lyase, EC 4.2.1.33
   3-Isopropylmalate <=> H2O + 2-Isopropylmaleate  (cytosol)

6. 3-Isopropylmalate:NAD+ oxidoreductase, EC 1.1.1.85
   NAD + 3-Isopropylmalate <=> NADH + H+ + 2-isopropyl-3-oxosuccinate  (cytosol)

7. (R)-2,3-Dihydroxy-3-methylbutanoate:NADP+ oxidoreductase, EC 1.1.1.86
   NADPH + H+ + 2-Oxo-3-hydroxyisovalerate => NADP + 2,3-Dihydroxy-isovalerate  (cytosol)

8. rxn05109, EC 2.3.3.-, 2.3.1.182
   H2O + Pyruvate + Acetyl-CoA => CoA + H+ + D-Citramalate  (cytosol)

9. (R)-2-Methylmalate hydro-lyase, EC 4.2.1.35
   D-Citramalate <=> H2O + Citraconate  (cytosol)

10. 2-aceto-2-hydroxybutanoate synthase, EC 4.1.3.18
   Pyruvate + H+ + 2-Oxobutyrate => CO2 + 2-Aceto-2-hydroxybutanoate  (cytosol)

11. (S)-2-Aceto-2-hydroxybutanoate:NADP+ oxidoreductase (isomerizing), EC 1.1.1.86, 5.4.99.3
   2-Aceto-2-hydroxybutanoate <=> (R)-3-Hydroxy-3-methyl-2-oxopentanoate  (cytosol)

12. (R)-2,3-Dihydroxy-3-methylpentanoate:NADP+ oxidoreductase, EC 1.1.1.86
   NADPH + H+ + (R)-3-Hydroxy-3-methyl-2-oxopentanoate => NADP + 2,3-Dihydroxy-3-methylvalerate  (cytosol)

13. (R)-2,3-Dihydroxy-3-methylpentanoate hydro-lyase, EC 4.2.1.9
   2,3-Dihydroxy-3-methylvalerate => H2O + 3MOP  (cytosol)